Porphyrin and chlorophyll metabolism in Streptomyces scabiei 87.22
Subsystem of KBase model GCF_000091305.1, a genome-scale metabolic model of Streptomyces scabiei 87.22. It holds 36 reactions and 28 genes.
The model file names no subsystems; reactions are grouped by the subsystem or pathway that their identifiers have in BiGG, VMH, KEGG or MetaCyc, so a group may be only a fragment of its pathway.

reaction | equation | compartment | EC | gene rule | PMID
Uroporphyrinogen I carboxy-lyase | 4 H+ + UroporphyrinogenI ⇌ 4 CO2 + CoproporphyrinogenI | cytosol | 4.1.1.37 | SCAB_RS09860 | -
S-Adenosyl-L-methionine:precorrin-4 C20-methyltransferase | S-Adenosyl-L-methionine + Precorrin 2 ⇌ S-Adenosyl-homocysteine + H+ + Precorrin 3A | cytosol | 2.1.1.130 | SCAB_RS04635 | -
cobalt-precorrin-4 methyltransferase | S-Adenosyl-L-methionine + Cobalt-precorrin 4 ⇌ S-Adenosyl-homocysteine + H+ + Cobalt-precorrin 5 | cytosol | 2.1.1.133 | SCAB_RS04665 | -
S-adenosyl-L-methionine:precorrin-4 C11 methyltransferase | S-Adenosyl-L-methionine + Precorrin 4 ⇌ S-Adenosyl-homocysteine + H+ + Precorrin 5 | cytosol | 2.1.1.133 | SCAB_RS04665 | -
S-Adenosyl-L-methionine:precorrin-3B C17-methyltransferase | S-Adenosyl-L-methionine + Precorrin 3B ⇌ S-Adenosyl-homocysteine + 2 H+ + Precorrin 4 | cytosol | 2.1.1.131 | SCAB_RS04635 and SCAB_RS33890 | -
precorrin-3B C17-methyltransferase | S-Adenosyl-L-methionine + Cobalt-precorrin 3 ⇌ S-Adenosyl-homocysteine + Cobalt-precorrin 4 | cytosol | 2.1.1.131 | SCAB_RS04635 and SCAB_RS33890 | -
5-aminolevulinate hydro-lyase (adding 5-aminolevulinate and cyclizing; porphobilinogen-forming) | 2 5-Aminolevulinate → 2 H2O + H+ + Porphobilinogen | cytosol | 4.2.1.24 | SCAB_RS18535 | -
porphobilinogen:(4-[2-carboxyethyl]-3-[carboxymethyl]pyrrol-2-yl)methyltransferase (hydrolysing) | H2O + 4 Porphobilinogen → 4 NH3 + Hydroxymethylbilane | cytosol | 2.5.1.61, 4.3.1.8 | SCAB_RS03545 and SCAB_RS18555 | -
Hydroxymethylbilane hydro-lyase(cyclizing) | Hydroxymethylbilane ⇌ H2O + UroporphyrinogenIII | cytosol | 4.2.1.75 | SCAB_RS18550 | -
Uroporphyrinogen-III carboxy-lyase | 4 H+ + UroporphyrinogenIII ⇌ 4 CO2 + CoproporphyrinogenIII | cytosol | 4.1.1.37 | SCAB_RS09860 | -
Coproporphyrinogen:oxygen oxidoreductase(decarboxylating) | O2 + 2 H+ + CoproporphyrinogenIII ⇌ 2 H2O + 2 CO2 + ProtoporphyrinogenIX | cytosol | 1.3.3.3 | SCAB_RS29395 | -
Protoporphyrinogen-IX:oxygen oxidoreductase | 3 O2 + 2 ProtoporphyrinogenIX ⇌ 6 H2O + 2 Protoporphyrin | cytosol | 1.3.3.4 | SCAB_RS09835 | -
protoheme ferro-lyase (protoporphyrin-forming) | Protoporphyrin + Fe2+ ⇌ Heme + 2 H+ | cytosol | 4.99.1.1 | SCAB_RS11395 | -
protoheme IX farnesyltransferase | H2O + Heme + Farnesyldiphosphate ⇌ PPi + H+ + hemeO | cytosol | 2.5.1.- | SCAB_RS33445 | -
L-threonine-O-3-phosphate carboxy-lyase | H+ + L-Threonine phosphate → CO2 + (R)-1-Aminopropan-2-yl phosphate | cytosol | 4.1.1.81 | SCAB_RS33880 | -
adenosylcobyric acid:(R)-1-aminopropan-2-yl phosphate ligase | ATP + (R)-1-Aminopropan-2-yl phosphate + Adenosylcobyric acid ⇌ ADP + Phosphate + H+ + Adenosyl cobinamide phosphate | cytosol | 6.3.1.10 | SCAB_RS33920 | -
Adenosyl cobinamide kinase | ATP + Adenosyl cobinamide ⇌ ADP + H+ + Adenosyl cobinamide phosphate | cytosol | 2.7.1.156 | SCAB_RS32065 | -
Adenosyl cobinamide phosphate guanyltransferase | GTP + Adenosyl cobinamide phosphate ⇌ PPi + H+ + Adenosylcobinamide-GDP | cytosol | 2.7.7.62 | SCAB_RS32065 | -
Adenosylcobalamin 5'-phosphate synthase | alpha-Ribazole + Adenosylcobinamide-GDP ⇌ H+ + GMP + Calomide | cytosol | 2.7.8.26 | SCAB_RS32040 | -
rxn04413 | GTP + Adenosyl cobinamide ⇌ GDP + H+ + Adenosyl cobinamide phosphate | cytosol | 2.7.1.156 | SCAB_RS32065 | -
(S)-4-Amino-5-oxopentanoate 4,5-aminomutase | 5-Aminolevulinate ⇌ L-Glutamate1-semialdehyde | cytosol | 5.4.3.8 | SCAB_RS11125 and SCAB_RS18375 | -
L-glutamate-semialdehyde: NADP+ oxidoreductase(L-glutamyl-tRNA(Glu)-forming) | NADPH + H+ + L-Glutamyl-tRNA-Glu ⇌ NADP + L-Glutamate1-semialdehyde + tRNA-Glu | cytosol | 1.2.1.70 | SCAB_RS18560 | -
L-Glutamate:tRNA(Glu) ligase (AMP-forming) | ATP + L-Glutamate + tRNA-Glu → PPi + AMP + H+ + L-Glutamyl-tRNA-Glu | cytosol | 6.1.1.17, 6.1.1.24 | SCAB_RS12650 | -
precorrin-8X methylmutase | 2 H+ + Cobalt-precorrin 8 ⇌ Cobyrinate | cytosol | 5.4.1.2, 5.4.99.60 | SCAB_RS04630 | -
cob(II)yrinic acid-a,c-diamide:FMN oxidoreductase | FMNH2 + 2 Cob(II)yrinate diamide ⇌ FMN + 3 H+ + 2 Cob(I)yrinate diamide | cytosol | 1.16.8.1 | SCAB_RS35640 | -
ATP:cob(I)yrinic acid-a,c-diamide Cobeta-adenosyltransferase | ATP + H+ + Cob(I)yrinate diamide ⇌ Triphosphate + Adenosyl cobyrinate diamide | cytosol | 2.5.1.17 | SCAB_RS33905 | -
ATP:cobinamide Cobeta-adenosyltransferase | ATP + H+ + Cobinamide ⇌ Triphosphate + Adenosyl cobinamide | cytosol | 2.5.1.17 | SCAB_RS33905 | -
adenosylcobyric acid:(R)-1-aminopropan-2-ol ligase (ADP-forming) | ATP + 1-Aminopropan-2-ol + Adenosylcobyric acid ⇌ ADP + Phosphate + H+ + Adenosyl cobinamide | cytosol | 6.3.1.10 | SCAB_RS33920 | -
adenosylcobyric acid synthase (glutamine-hydrolysing) | 4 H2O + 4 ATP + 4 L-Glutamine + Adenosyl cobyrinate diamide ⇌ 4 ADP + 4 Phosphate + 4 L-Glutamate + 4 H+ + Adenosylcobyric acid | cytosol | 6.3.5.10 | SCAB_RS33915 | -
Fe(II):oxygen oxidoreductase | O2 + 4 H+ + 4 Fe2+ ⇌ 2 H2O + 4 fe3 | cytosol | 1.16.3.1 | SCAB_RS05915 and SCAB_RS11820 | -
Nicotinate-nucleotide:dimethylbenzimidazole phospho-D-ribosyltransferase | Nicotinate ribonucleotide + Dimethylbenzimidazole ⇌ H+ + Niacin + alpha-Ribazole 5'-phosphate | cytosol | 2.4.2.21 | SCAB_RS32055 and SCAB_RS35640 | -
alpha-ribazole 5-phosphate phosphatase | H2O + alpha-Ribazole 5'-phosphate → Phosphate + alpha-Ribazole | cytosol | 3.1.3.73 | - | -
Precorrin 8X 11,12-methylmutase | 3 H+ + Precorrin 8 ⇌ Hydrogenobyrinate | cytosol | 5.4.1.2, 5.4.99.61 | SCAB_RS04630 | -
S-Adenosyl-L-methionine:uroporphyrin-III C-methyltransferase | NAD + Precorrin 2 → NADH + 2 H+ + Sirohydrochlorin | cytosol | 1.3.1.76 | - | -
sirohydrochlorin cobalt-lyase | Co2+ + Sirohydrochlorin ⇌ 2 H+ + Cobalt-precorrin 2 | cytosol | 4.99.1.3 | SCAB_RS33885 | -
S-Adenosyl-L-methionine:uroporphyrin-III C-methyltransferase | Sirohydrochlorin + Fe2+ → 2 H+ + Siroheme | cytosol | 4.99.1.4 | - | -

Genes: SCAB_RS09860, SCAB_RS04665, SCAB_RS33920, SCAB_RS04635, SCAB_RS03545, SCAB_RS18555, SCAB_RS18550, SCAB_RS33905, SCAB_RS12650, SCAB_RS18535, SCAB_RS33880, SCAB_RS32065, SCAB_RS11125, SCAB_RS18375, SCAB_RS33915, SCAB_RS04630, SCAB_RS33445, SCAB_RS33885, SCAB_RS35640, SCAB_RS29395, SCAB_RS32040, SCAB_RS09835, SCAB_RS33890, SCAB_RS05915, SCAB_RS11820, SCAB_RS32055, SCAB_RS18560, SCAB_RS11395